Plant polysaccharide degradation in Roseburia nov ERR1204035
Subsystem of AGORA2 Roseburia nov ERR1204035, a genome-scale metabolic model of Roseburia nov ERR1204035, version 2.01. It holds 3 reactions and 2 genes.

1. a-galactosidase (melibiose) (GALS3), EC 3.2.1.22
   H2O + Melibiose => D-Galactose + D-glucose  (cytosol)
   Genes: ERR1204035.contigs.RAST.CDS.1813 or ERR1204035.contigs.RAST.CDS.2686
   MetaNetX MNXR93706

2. a-galactosidase (stachyose) (STYSGH), EC 3.2.1.22
   H2O + Stachyose <=> D-Galactose + Raffinose  (cytosol)
   Genes: ERR1204035.contigs.RAST.CDS.1813 or ERR1204035.contigs.RAST.CDS.2686
   MetaNetX MNXR35877

3. Raffinose galactohydrolase (RAFGH), EC 3.2.1.22
   H2O + Raffinose => D-Galactose + Sucrose  (cytosol)
   Genes: ERR1204035.contigs.RAST.CDS.1813 or ERR1204035.contigs.RAST.CDS.2686
   MetaNetX MNXR32322

Genes: ERR1204035.contigs.RAST.CDS.1813, ERR1204035.contigs.RAST.CDS.2686